A KEGG organism pathway
Organism: Pseudomonas savastanoi pv. savastanoi (Prokaryotes > Bacteria > other Gammaproteobacteria > Pseudomonas)
Derived from the reference map by orthology, which does not show that the pathway is active here.
Only part of this genome's gene assignments is listed here.

## Reactions
- Acetyl-CoA => Malonyl-CoA. ATP + Acetyl-CoA + HCO3- <=> ADP + Orthophosphate + Malonyl-CoA (R00742, EC 6.4.1.2). Catalysed by acetyl-CoA carboxylase carboxyl transferase subunit beta: PSA3335_20455; acetyl-CoA carboxylase biotin carboxyl carrier protein: PSA3335_15575, PSA3335_24025.
- Succinate <=> Fumarate. Quinone + Succinate <=> Hydroquinone + Fumarate (R02164, EC 1.3.5.1). Catalysed by succinate dehydrogenase flavoprotein subunit: PSA3335_18935; succinate dehydrogenase iron-sulfur subunit: PSA3335_18930; succinate dehydrogenase cytochrome b subunit: PSA3335_18945; succinate dehydrogenase membrane anchor subunit: PSA3335_18940.
- Fumarate <=> (S)-Malate. (S)-Malate <=> Fumarate + H2O (R01082, EC 4.2.1.2). Catalysed by fumarate hydratase, class II: PSA3335_22305.
- Acetoacetyl-CoA => Acetyl-CoA. 2 Acetyl-CoA <=> CoA + Acetoacetyl-CoA (R00238, EC 2.3.1.9). Catalysed by acetyl-CoA C-acetyltransferase: PSA3335_04000, PSA3335_07685, PSA3335_14460, PSA3335_15680.
- Phosphoenolpyruvate => Oxaloacetate. Orthophosphate + Oxaloacetate <=> H2O + Phosphoenolpyruvate + CO2 (R00345, EC 4.1.1.31). Catalysed by phosphoenolpyruvate carboxylase: PSA3335_10800.
- Isocitrate => cis-Aconitate. Isocitrate <=> cis-Aconitate + H2O (R01900, EC 4.2.1.3). Catalysed by aconitate hydratase A / 2-methylisocitrate dehydratase: PSA3335_12140.
- cis-Aconitate => Citrate. Citrate <=> cis-Aconitate + H2O (R01325, EC 4.2.1.3). Catalysed by aconitate hydratase A / 2-methylisocitrate dehydratase: PSA3335_12140.

The pathway described above: Carbon fixation pathways in prokaryotes - Pseudomonas savastanoi pv. savastanoi
KEGG pathway psav00720
Class: Metabolism > Energy metabolism
